modelPP_SOD (edkerk/pcSecYeastSpecies), a genome-scale metabolic model of Komagataella phaffii GS115: subsystems with one or two reactions
The model file names no subsystems; reactions are grouped by the subsystem or pathway that their identifiers have in BiGG, VMH, KEGG or MetaCyc, so a group may be only a fragment of its pathway.

N-Glycan biosynthesis
- G10694 [endoplasmic reticulum] ⇌ G10694 [Golgi]. m7masnB transport from endoplasmic reticulum to Golgi apparatus, no gene assigned.

Propanoate metabolism
- NAD+ + 2-Hydroxybutyrate ⇌ H+ + NADH + 2-Oxobutanoate in the cytoplasm. 2-Hydroxybutyrate:NAD+ oxidoreductase (EC 1.1.1.27), no gene assigned.
- ATP + CoA + Acetoacetate ⇌ Diphosphate + AMP + Acetoacetyl-CoA in the mitochondrion. Acetoacetyl-CoA:acetate CoA-transferase (EC 6.2.1.16), no gene assigned.

Other Amino Acid Metabolism
- H2O + 4-Acetamidobutanoate → Acetate + 4-Aminobutanoate in the cytoplasm. 4-acetamidobutyrate deacetylase (EC 3.5.1.63), no gene assigned.

Methylglyoxal Metabolism
- H2O + Oxygen + Aminoacetone → Ammonium + H2O2 + Methylglyoxal in the cytoplasm. Aminoacetone:oxygen oxidoreductase(deaminating)(flavin-containing) (EC 1.4.3.21, 1.4.3.4, 1.4.3.6), no gene assigned.
- Dihydroxyacetone phosphate → Phosphate + Methylglyoxal in the cytoplasm. methylglyoxal synthase (EC 4.2.3.3), no gene assigned.

Threonine and Lysine Metabolism
- H+ + L-2-Amino-3-oxobutanoate → CO2 + Aminoacetone in the cytoplasm. L-2-amino-3-oxobutanoate decarboxylation (spontaneous) (EC 1.1.1.381), no gene assigned.
- H+ + Oxaloglutarate ⇌ CO2 + 2-Oxoadipate in the mitochondrion. non-enzymatic reaction (EC 1.1.1.286, 1.1.1.87), no gene assigned.

Arabinose Metabolism
- NADP + D-Arabinose → H+ + NADPH + D-Arabinono-1,4-lactone in the cytoplasm. D-arabinose 1-dehydrogenase (NADP) (EC 1.1.1.117), no gene assigned.

Fatty acid biosynthesis
- H+ + Oxygen + NADPH + Tetradecanoyl-CoA → 2 H2O + NADP + Tetradecenoyl-CoA in the cytoplasm. Myristicoyl-CoA desaturase (n-C14:0CoA -> n-C14:1CoA) (EC 1.14.19.1), no gene assigned.

Galactose metabolism
- H2O + D-Gal-alpha-1->6D-Glucose → D-Glucose + D-Galactose in the cytoplasm. alpha-D-glucoside glucohydrase (EC 3.2.1.20, 3.2.1.22), no gene assigned.
- H2O + Galactosylglycerol ⇌ Glycerol + D-Galactose in the cytoplasm. Galactosylglycerol galactohydrolase (EC 3.2.1.22), no gene assigned.

Pantothenate and CoA biosynthesis
- H+ + ATP + Pantetheine 4'-phosphate → Diphosphate + Dephospho-CoA in the mitochondrion. panthetheine-phosphate adenylyltransferase (EC 2.7.7.3), no gene assigned.
- ATP + Dephospho-CoA → H+ + ADP + CoA in the mitochondrion. dephospho-CoA kinase, mitochondrial (EC 2.7.1.24), no gene assigned.

Riboflavin metabolism
- H+ + ATP + FMN → Diphosphate + FAD in the mitochondrion. FMN adenylyltransferase (EC 2.7.7.2), no gene assigned.
- H2O + FAD → 2 H+ + AMP + FMN in the cytoplasm. FAD diphosphatase (EC 3.6.1.18, 3.6.1.9), no gene assigned.

Glycine and Serine Metabolism
- CoA + L-2-Amino-3-oxobutanoate → Acetyl-CoA + Glycine in the cytoplasm. glycine C-acetyltransferase (EC 2.3.1.29, 2.3.1.37), no gene assigned.

NAD Biosynthesis
- H2O + NAD+ → H+ + Nicotinamide + ADP-ribose in the mitochondrion. NAD nucleosidase, mitochondrial (EC 3.2.2.5, 3.2.2.6, 3.5.1.-), no gene assigned.
- H2O + NADP → Phosphate + NAD+ in the mitochondrion. NADP phosphatase (EC 3.1.3.-, 3.1.3.1, 3.1.3.2), no gene assigned.

Glycine, serine and threonine metabolism
- NAD+ + CoA + 2-Oxobutanoate → CO2 + NADH + Propanoyl-CoA in the mitochondrion. 2-Oxobutanoate dehydrogenase, cytosolic, no gene assigned.

Glyoxylate Biosynthesis
- H2O + H+ + L-1-Pyrroline-3-hydroxy-5-carboxylate ⇌ L-4-Hydroxyglutamate semialdehyde in the mitochondrion. L-1-Pyrroline-3-hydroxy-5-carboxylate spontaneous conversion to L-4-Hydroxyglutamate semialdehyde, no gene assigned.

NAD Metabolism
- Phosphate + N-Ribosylnicotinamide ⇌ H+ + Nicotinamide + alpha-D-Ribose 1-phosphate in the cytoplasm. purine-nucleoside phosphorylase (EC 2.4.2, 2.4.2.1), no gene assigned.

D-Alanine metabolism
- H+ [cytoplasm] + Pyruvate [cytoplasm] ⇌ H+ [peroxisome] + Pyruvate [peroxisome]. pyruvate peroxisomal transport via proton symport, no gene assigned.
- D-Alanine [cytoplasm] ⇌ D-Alanine [peroxisome]. D-Alanine transport to perixosome, no gene assigned.

Methionine Metabolism
- L-Cysteine + O-Succinyl-L-homoserine → H+ + Succinate + L-Cystathionine in the cytoplasm. O-succinylhomoserine lyase (L-cysteine) (EC 2.5.1.48), no gene assigned.
- H2O + O-Succinyl-L-homoserine ⇌ H+ + Ammonium + Succinate + 2-Oxobutanoate in the cytoplasm. O-succinylhomoserine lyase (elimination), reversible (EC 2.5.1.48, 4.2.99.9, 4.3.1), no gene assigned.

Pentose and glucuronate interconversions
- NAD+ + Xylitol → H+ + NADH + D-Xylulose in the cytoplasm. xylitol dehydrogenase (D-xyulose-forming) (EC 1.1.1.14, 1.1.1.9), no gene assigned.

Vitamin B6 metabolism
- NAD+ + Pyruvate + Glyceraldehyde 3-phosphate + O-Phospho-4-hydroxy-L-threonine → 2 H2O + Phosphate + 2 CO2 + NADH + Pyridoxine 5'-phosphate in the cytoplasm. pyridoxine 5'-phosphate synthase, no gene assigned.

Butanoate metabolism
- H2O + CO2 ⇌ H+ + Bicarbonate in the cytoplasm. HCO3 equilibration reaction (EC 4.2.1.1), no gene assigned.

Urea cycle/amino group metabolism
- H2O + CO2 ⇌ H+ + Bicarbonate in the mitochondrion. HCO3 equilibration reaction (EC 4.2.1.1), no gene assigned.

--
- H2O + CO2 ⇌ H+ + Bicarbonate in the nucleus. HCO3 equilibrium reaction, nuclear (EC 4.2.1.1), no gene assigned.

Cell Envelope Biosynthesis
- D-Glucosamine 1-phosphate ⇌ D-Glucosamine 6-phosphate in the cytoplasm. phosphoglucosamine mutase (EC 5.4.2.10), no gene assigned.

Terpenoid backbone biosynthesis
- Isopentenyl diphosphate + Geranylgeranyl diphosphate → Diphosphate + All trans Pentaprenyl diphosphate in the cytoplasm. geranylgeranyltranstransferase (EC 2.5.1.81), no gene assigned.

Transport of unknown mechanism
- 4-Aminobenzoate [cytoplasm] ⇌ 4-Aminobenzoate [extracellular]. 4-Aminobenzoate mitochondrial transport via diffusion, no gene assigned.

Cysteine Metabolism
- H2O + 3-Sulfinylpyruvate → H+ + Pyruvate + Sulfite in the cytoplasm. 3-sulfinopyruvate hydrolase (spotaneous reaction) (EC 3.13.1), no gene assigned.
- L-Serine + Acetyl-CoA → CoA + O-Acetyl-L-serine in the cytoplasm. serine O-acetyltransferase (EC 2.3.1.30), no gene assigned.

Cholesterol metabolism
- CoA + Acetoacetyl-CoA → 2 Acetyl-CoA in the peroxisome. acetyl-CoA C-acetyltransferase, mitochondrial (EC 2.3.1.9), no gene assigned.
- Hydroxymethylglutaryl-CoA → Acetyl-CoA + Acetoacetate in the mitochondrion. hydroxymethylglutaryl-CoA lyase (EC 4.1.3.4), no gene assigned.

TCA cycle
- Citrate ⇌ Isocitrate in the peroxisome. aconitase (EC 4.2.1.3), no gene assigned.

Vitamins & Cofactor Biosynthesis
- H2O + acyl carrier protein → H+ + Apo-[acyl-carrier-protein] + Pantetheine 4'-phosphate in the cytoplasm. [acyl-carrier-protein] phosphodiesterase (EC 3.1.4.14), no gene assigned.

Glyoxylate and dicarboxylate metabolism
- 4-Hydroxy-2-oxoglutarate → Pyruvate + Glyoxylate in the cytoplasm. 2-dehydro-3-deoxy-phosphogluconate aldolase (EC 4.1.3.16, 4.1.3.42), no gene assigned.

Membrane Lipid Metabolism
- H2O + Crotonoyl-CoA → (S)-3-Hydroxybutanoyl-CoA in the cytoplasm. 3-hydroxyacyl-CoA dehydratase (3-hydroxybutanoyl-CoA) (EC 4.2.1.150, 4.2.1.17, 4.2.1.55), no gene assigned.
- NAD+ + (S)-3-Hydroxybutanoyl-CoA → H+ + NADH + Acetoacetyl-CoA in the cytoplasm. 3-hydroxyacyl-CoA dehydrogenase (acetoacetyl-CoA) (EC 1.1.1.35), no gene assigned.

Valine, leucine and isoleucine degradation
- H2O + 2-Methylbut-2-enoyl-CoA → (2S,3S)-3-Hydroxy-2-methylbutanoyl-CoA in the mitochondrion. 2-Methylprop-2-enoyl-CoA (2-Methylbut-2-enoyl-CoA) (EC 4.2.1.17), no gene assigned.

Glycosylphosphatidylinositol (GPI)-anchor biosynthesis
- G00146 + phosphatidylethanolamine, yeast-specific → 1,2-Diacylglycerol, yeast-specific + G00147 in the endoplasmic reticulum. H2 phosphoethanolaminyl transferase, endoplasmic reticulum, no gene assigned.

Inositol Metabolism
- NAD+ + CoA + 3-Oxopropanoate → CO2 + NADH + Acetyl-CoA in the cytoplasm. methylmalonate-semialdehyde dehydrogenase (malonic semialdehyde) (EC 1.2.1, 1.2.1.18, 1.2.1.27), no gene assigned.

beta-Alanine metabolism
- H2O + Oxygen + Spermidine → H2O2 + 4-Aminobutanal + 1,3-Diaminopropane in the cytoplasm. Spermidine:(acceptor) oxidoreductase, no gene assigned.

Transport, Glycosomal
- Succinate [peroxisome] ⇌ Succinate [cytoplasm]. succinate transporter, peroxisome, no gene assigned.

Starch and sucrose metabolism
- H2O + UDP-glucose → 2 H+ + UMP + alpha-D-Glucose 1-phosphate in the cytoplasm. UDPglucose pyrophosphohydrolase (EC 3.6.1.45, 3.6.1.8, 3.6.1.9), no gene assigned.

Fatty acid oxidation, peroxisome
- 2 Oxygen + 5 H2O + 5 CoA + 5 NAD+ + (9Z,12Z,15Z)-Octadecatrienoyl-CoA → 2 H2O2 + 5 Acetyl-CoA + 5 H+ + 5 NADH + Octanoyl-CoA in the peroxisome. linolenoyl-CoA beta-oxidation, no gene assigned.

Pentose phosphate pathway
- H2O + D-Glucono-1,5-lactone ⇌ H+ + D-gluconate in the cytoplasm. spontaneous conversion, no gene assigned.
- H+ + ADP + D-Ribulose 5-phosphate ⇌ ATP + D-ribulose in the cytoplasm. D-ribulokinase, no gene assigned.

NO3 transport
- Nitrate [extracellular] → Nitrate [cytoplasm]. Nitrate permease, no gene assigned.

Glutamate metabolism
- H2O + L-Glutamine → Ammonium + L-Glutamate in the cytoplasm. glutaminase (EC 1.4.1.13, 1.4.7.1, 3.5.1.2), no gene assigned.

Tyrosine metabolism
- Oxygen + Homogentisate → H+ + 4-Maleylacetoacetate in the cytoplasm. Homogentisate:oxygen 1,2-oxidoreductase (decyclizing) (EC 1.13.11.5), no gene assigned.
- 4-Maleylacetoacetate → 4-Fumarylacetoacetate in the cytoplasm. maleylacetoacetate isomerase (EC 5.2.1.2), no gene assigned.

Heme Biosynthesis
- 5-Aminolevulinate [cytoplasm] ⇌ 5-Aminolevulinate [mitochondrion]. 5-Aminolevulinate mitochondrial transport, no gene assigned.
- Protoporphyrinogen IX [cytoplasm] ⇌ Protoporphyrinogen IX [mitochondrion]. protoporphyrinogen IX mitochondrial transport, no gene assigned.

Biomass and maintenance functions
- H2O + ATP → H+ + Phosphate + ADP in the cytoplasm. ATP maintenance requirement (EC 3.6.1.15, 3.6.1.3, 3.6.1.5), no gene assigned.

Purine and Pyrimidine Biosynthesis
- H2O + NAD+ + IMP → H+ + NADH + Xanthosine 5'-phosphate in the cytoplasm. IMP dehydrogenase (EC 1.1.1.205), no gene assigned.

Quinone Biosynthesis
- 3-Hexaprenyl-4-hydroxy-5-methoxybenzoate → CO2 + 2-Hexaprenyl-6-methoxyphenol in the mitochondrion. 3-Hexaprenyl-4-hydroxy-5-methoxybenzoate decarboxylase, mitochondrial (EC 4.1.1), no gene assigned.
- Oxygen + 2-Hexaprenyl-6-methoxyphenol → H2O + 2-Hexaprenyl-6-methoxy-1,4-benzoquinone in the mitochondrion. 2-Hexaprenyl-6-methoxyphenol monooxygenase, mitochondrial, no gene assigned.

Fructose and mannose metabolism
- L-rhamnose [extracellular] ⇌ L-rhamnose [cytoplasm]. L-rhamnose transport, no gene assigned.